Escherichia_coli_str__K-12_substr__MG1655_SEED_model (cdanielmachado/carveme_paper): Glycine, serine and threonine metabolism
Organism: Escherichia coli
27 reactions and 44 genes.
The model file names no subsystems; reactions are grouped by the subsystem or pathway that their identifiers have in BiGG, VMH, KEGG or MetaCyc, so a group may be only a fragment of its pathway.

reaction | equation | compartment | EC | gene rule | PMID
rxn00337_c0: ATP:L-aspartate 4-phosphotransferase | ATP + L-Aspartate <=> ADP + 4-Phospho-L-aspartate | cytosol_0 | 2.7.2.4 | (metL [b3940] or thrA [b0002] or lysC [b4024]) or argB [b3959] | -
rxn01643_c0: L-Aspartate-4-semialdehyde:NADP+ oxidoreductase (phosphorylating) | NADPH + H+ + 4-Phospho-L-aspartate => NADP + Phosphate + L-Aspartate4-semialdehyde | cytosol_0 | 1.2.1.11 | asd [b3433] or asd [b3433] | -
rxn01301_c0: L-Homoserine:NAD+ oxidoreductase | NAD + L-Homoserine <=> NADH + H+ + L-Aspartate4-semialdehyde | cytosol_0 | 1.1.1.3 | (metL [b3940] or thrA [b0002]) or (metL [b3940] or thrA [b0002]) | -
rxn01302_c0: L-Homoserine:NADP+ oxidoreductase | NADP + L-Homoserine <=> NADPH + H+ + L-Aspartate4-semialdehyde | cytosol_0 | 1.1.1.3 | (metL [b3940] or thrA [b0002]) or (metL [b3940] or thrA [b0002]) | -
rxn01102_c0: ATP:(R)-glycerate 3-phosphotransferase | ATP + Glycerate <=> ADP + H+ + 3-Phosphoglycerate | cytosol_0 | 2.7.1.31 | glxK [b0514] or (pdxY [b1636] or pdxK [b2418]) | -
rxn01101_c0: 3-Phospho-D-glycerate:NAD+ 2-oxidoreductase | NAD + 3-Phosphoglycerate <=> NADH + H+ + 3-Phosphonooxypyruvate | cytosol_0 | 1.1.1.95 | serA [b2913] | -
rxn02914_c0: 3-Phosphoserine:2-oxoglutarate aminotransferase | 2-Oxoglutarate + phosphoserine <=> L-Glutamate + 3-Phosphonooxypyruvate | cytosol_0 | 2.6.1.52 | serC [b0907] | -
rxn01833_c0: Aminoacetone:oxygen oxidoreductase(deaminating)(flavin-containing) | H2O + O2 + Aminoacetone => NH3 + H2O2 + 2-Oxopropanal | cytosol_0 | 1.4.3.21, 1.4.3.4 | tynA [b1386] | -
rxn01300_c0: ATP:L-homoserine O-phosphotransferase | ATP + L-Homoserine <=> ADP + H+ + O-Phospho-L-homoserine | cytosol_0 | 2.7.1.39 | thrB [b0003] | -
rxn01069_c0: O phospho L homoserine phosphate lyase adding waterL threonine forming | H2O + O-Phospho-L-homoserine => Phosphate + L-Threonine | cytosol_0 | 4.2.3.1, 4.2.99.2 | thrC [b0004] | -
rxn00737_c0: L threonine ammonia lyase 2 oxobutanoate forming | L-Threonine => NH3 + 2-Oxobutyrate | cytosol_0 | 4.3.1.19 | tdcB [b3117] or ilvA [b3772] | -
rxn01068_c0: L-Threonine:NAD+ oxidoreductase | NAD + L-Threonine <=> NADH + H+ + L-2-Amino-acetoacetate | cytosol_0 | 1.1.1.103 | tdh [b3616] or tdh [b3616] | -
rxn00274_c0: Acetyl CoA glycine C acetyltransferase | Acetyl-CoA + Glycine <=> CoA + L-2-Amino-acetoacetate | cytosol_0 | 2.3.1.29 | kbl [b3617] | -
rxn00541_c0: L threonine acetaldehyde lyase glycine forming | L-Threonine <=> Glycine + Acetaldehyde | cytosol_0 | 4.1.2.5 | ltaE [b0870] | -
rxn00692_c0: 5,10-Methylenetetrahydrofolate:glycine hydroxymethyltransferase | H2O + Glycine + 5-10-Methylenetetrahydrofolate <=> L-Serine + Tetrahydrofolate | cytosol_0 | 2.1.2.1 | glyA [b2551] or arnA [b2255] | -
rxn00165_c0: L-serine ammonia-lyase | L-Serine => NH3 + Pyruvate | cytosol_0 | 4.2.1.13, 4.3.1.17, 4.3.1.19 | (tdcG [b4471] or sdaA [b1814] or sdaB [b2797]) and (sdaA [b1814] or sdaB [b2797] or tdcG [b4471]) | -
rxn01964_c0: L serine hydro lyase adding 1 C indol 3 ylglycerol 3 phosphate L tryptophan and glyceraldehyde 3 phosphate forming | L-Serine + Indoleglycerol phosphate => H2O + L-Tryptophan + Glyceraldehyde3-phosphate | cytosol_0 | 4.2.1.20 | (trpA [b1260] and trpB [b1261]) or hemB [b0369] | -
rxn06600_c0: S aminomethyldihydrolipoylprotein 6S tetrahydrofolate aminomethyltransferase ammonia forming | Tetrahydrofolate + S-Aminomethyldihydrolipoylprotein => NH3 + 5-10-Methylenetetrahydrofolate + Dihydrolipolprotein | cytosol_0 | 2.1.2.10 | (gcvH [b2904] and gcvT [b2905]) or purN [b2500] | -
rxn06493_c0: dihydrolipoylprotein:NAD+ oxidoreductase | NAD + Dihydrolipolprotein <=> NADH + H+ + Lipoylprotein | cytosol_0 | 1.8.1.4 | lpd [b0116] or (gcvP [b2903] and gcvH [b2904]) or (unknown gene and gcvH [b2904] and unknown gene) | -
rxn06377_c0: glycine lipoylprotein oxidoreductase decarboxylating and acceptor aminomethylating | Glycine + H+ + Lipoylprotein => CO2 + S-Aminomethyldihydrolipoylprotein | cytosol_0 | 1.4.4.2 | gcvP [b2903] | -
rxn00404_c0: L-Arginine:glycine amidinotransferase | Glycine + L-Arginine <=> Ornithine + Glycocyamine | cytosol_0 | 2.1.4.1 | talA [b2464] or talB [b0008] or fsaA [b0825] or fsaB [b3946] | -
rxn00420_c0: O phospho L serine phosphohydrolase | H2O + phosphoserine => Phosphate + L-Serine | cytosol_0 | 3.1.3.3 | serB [b4388] | -
rxn12191_c0: rxn12191 | NADP + Choline <=> NADPH + H+ + Betaine aldehyde | cytosol_0 | 1.1.1.-, 1.1.1.1 | yiaY [b3589] or adhP [b1478] or adhE [b1241] or yahK [b0325] or ahr [b4269] | -
rxn01867_c0: p-cumic alcohol:NAD+ oxidoreductase | H2O + NAD + Betaine aldehyde => NADH + 2 H+ + BET | cytosol_0 | 1.2.1.8 | betB [b0312] | -
rxn01868_c0: p-Cumic alcohol:NADP+ oxidoreductase | H2O + NADP + Betaine aldehyde => NADPH + 2 H+ + BET | cytosol_0 | 1.2.1.8 | betB [b0312] | -
rxn10770_c0: choline dehydrogenase | NAD + Choline <=> NADH + H+ + Betaine aldehyde | cytosol_0 | 1.1.1.1 | betA [b0311] or (ahr [b4269] or adhE [b1241] or yahK [b0325] or yiaY [b3589] or adhP [b1478]) | -
rxn00166_c0: D-serine ammonia-lyase | D-Serine => NH3 + Pyruvate | cytosol_0 | 4.3.1.18 | dsdA [b2366] | -

Genes: betB, tdcG, sdaA, sdaB, lpd, gcvP, gcvH, metL, thrA, lysC, argB, glxK, pdxY, pdxK, glyA, arnA, tynA, asd, tdcB, ilvA, thrB, talA, talB, fsaA, fsaB, serB, yiaY, adhP, adhE, yahK, ahr, thrC, serA, gcvT, purN, tdh, dsdA, ltaE, betA, trpA, trpB, hemB, kbl, serC